output_orthofinder_from_HS (PaulineGHG/aucomana): biotin biosynthesis from 8-amino-7-oxononanoate III
Organism: an organism or community that the file does not name
3 reactions and 3 genes.

1. dethiobiotin synthase (RXN1ZN3-10)
   (7R,8S)-8-amino-7-(carboxyamino)nonanoate + ATP => dethiobiotin + phosphate + ADP + H+  (cytosol)
   Genes: (SF1614) or (SF0728)

2. biotin synthase (RXN-17472)
   S-adenosyl-L-methionine + a sulfurated + dethiobiotin + 2 a reduced [2Fe-2S] ferredoxin + H+ => an unsulfurated + 4,5-secobiotin + 5'-deoxyadenosine + L-methionine + 2 an oxidized [2Fe-2S] ferredoxin  (cytosol)
   Genes: SF0724

3. biotin synthase (RXN-17473)
   S-adenosyl-L-methionine + 4,5-secobiotin => biotin + 5'-deoxyadenosine + L-methionine + H+  (cytosol)
   Genes: SF0724